Valine, leucine and isoleucine degradation in Oleispira antarctica RB-8
Subsystem of KBase model GCF_000967895.1, a genome-scale metabolic model of Oleispira antarctica RB-8. It holds 13 reactions and 21 genes.
The model file names no subsystems; reactions are grouped by the subsystem or pathway that their identifiers have in BiGG, VMH, KEGG or MetaCyc, so a group may be only a fragment of its pathway.

1. Propanoyl-CoA:carbon-dioxide ligase (ADP-forming), EC 6.4.1.3
   ATP + Propionyl-CoA + H2CO3 → ADP + Phosphate + H+ + D-methylmalonyl-CoA  (cytosol)
   Genes: OLEAN_RS05315 or OLEAN_RS05310
   KEGG R01859

2. Methylmalonyl-CoA epimerase, EC 5.1.99.1
   L-methylmalonyl-CoA ⇌ D-methylmalonyl-CoA  (cytosol)
   Genes: OLEAN_RS05320
   KEGG R02765

3. (2S,3S)-3-hydroxy-2-methylbutanoyl-CoA:NAD+ oxidoreductase, EC 1.1.1.178, 1.1.1.35
   NAD + 2-methyl-3-hydroxy-butyryl-CoA ⇌ NADH + H+ + 2-Methylacetoacetyl-CoA  (cytosol)
   Genes: OLEAN_RS07250 and OLEAN_RS16510 and OLEAN_RS16520
   KEGG R04203

4. acetyl-CoA:propanoyl-CoA 2-C-acetyltransferase, EC 2.3.1.16, 2.3.1.9
   Acetyl-CoA + Propionyl-CoA ⇌ CoA + 2-Methylacetoacetyl-CoA  (cytosol)
   Genes: OLEAN_RS13805 and OLEAN_RS07255 and OLEAN_RS16515 and OLEAN_RS17915 and OLEAN_RS18075
   KEGG R00927

5. L-Isoleucine:2-oxoglutarate aminotransferase, EC 2.6.1.42
   2-Oxoglutarate + L-Isoleucine ⇌ L-Glutamate + 3MOP  (cytosol)
   Genes: OLEAN_RS00755
   KEGG R02199

6. L-Valine:2-oxoglutarate aminotransferase, EC 2.6.1.42, 2.6.1.6
   2-Oxoglutarate + L-Valine ⇌ L-Glutamate + 3-Methyl-2-oxobutanoate  (cytosol)
   Genes: OLEAN_RS00755
   KEGG R01214

7. L-Leucine:2-oxoglutarate aminotransferase, EC 2.6.1.42, 2.6.1.6, 2.6.1.67
   2-Oxoglutarate + L-Leucine ⇌ L-Glutamate + 4MOP  (cytosol)
   Genes: OLEAN_RS00755
   KEGG R01090

8. (S)-3-Hydroxyisobutyryl-CoA hydro-lyase, EC 4.2.1.17
   H2O + Methacrylyl-CoA ⇌ (S)-3-Hydroxyisobutyryl-CoA  (cytosol)
   Genes: OLEAN_RS07250 and OLEAN_RS02950 and OLEAN_RS03685 and OLEAN_RS10755 and OLEAN_RS08010 and OLEAN_RS13050
   KEGG R04224

9. (S)-3-Hydroxyisobutyryl-CoA hydrolase, EC 3.1.2.4
   H2O + (S)-3-Hydroxyisobutyryl-CoA → CoA + H+ + 3-Hydroxyisobutyrate  (cytosol)
   Genes: OLEAN_RS07355
   KEGG R05064

10. (2S,3S)-3-Hydroxy-2-methylbutanoyl-CoA hydro-liase, EC 4.2.1.17
   2-methyl-3-hydroxy-butyryl-CoA ⇌ H2O + Tiglyl-CoA  (cytosol)
   Genes: (OLEAN_RS07250 and OLEAN_RS02950 and OLEAN_RS03685 and OLEAN_RS10755 and OLEAN_RS08010 and OLEAN_RS13050) or OLEAN_RS16520
   KEGG R04204

11. Branched-chain acyl-CoA dehydrogenase, EC 1.3.99.12
   FADH2 + Tiglyl-CoA → FAD + H+ + 2-Methylbutyryl-CoA  (cytosol)
   Genes: OLEAN_RS08395

12. (R)-Methylmalonyl-CoA CoA-carbonylmutase, EC 5.4.99.2
   L-methylmalonyl-CoA ⇌ Succinyl-CoA  (cytosol)
   Genes: OLEAN_RS05325
   KEGG R00833

13. 3-Methylcrotonoyl-CoA:carbon-dioxide ligase (ADP-forming), EC 6.4.1.4
   ATP + H2CO3 + Dimethylacryloyl-CoA ⇌ ADP + Phosphate + H+ + 3-Methylglutaconyl-CoA  (cytosol)
   Genes: OLEAN_RS02940
   KEGG R04138